GCA_001025215.1 (dienerlab/2026_strain_course): coenzyme A biosynthesis I (prokaryotic)
Organism: an organism or community that the file does not name
4 reactions and 2 genes.

1. (R)-4'-Phosphopantothenate:L-cysteine ligase (rxn09177_c0), EC 6.3.2.5
   CTP + L-Cysteine + 4-phosphopantothenate → PPi + 2 H+ + CMP + (R)-4'-Phosphopantothenoyl-L-cysteine  (cytosol)
   Genes: AP012330_1_511
   KEGG R04231; MetaNetX MNXR103119

2. N-[(R)-4'-Phosphopantothenoyl]-L-cysteine carboxy-lyase (rxn02341_c0), EC 4.1.1.36
   H+ + (R)-4'-Phosphopantothenoyl-L-cysteine → CO2 + Phosphopantetheine  (cytosol)
   Genes: AP012330_1_511
   KEGG R03269; MetaNetX MNXR103098

3. ATP:pantetheine-4'-phosphate adenylyltransferase (rxn02175_c0), EC 2.7.7.3
   ATP + Phosphopantetheine ⇌ PPi + Dephospho-CoA  (cytosol)
   Genes: AP012330_1_224
   KEGG R03035; MetaNetX MNXR95892

4. (R)-4'-Phosphopantothenate:L-cysteine ligase (rxn12512_c0), EC 6.3.2.5
   ATP + L-Cysteine + 4-phosphopantothenate → PPi + 2 H+ + AMP + (R)-4'-Phosphopantothenoyl-L-cysteine  (cytosol)
   Genes: AP012330_1_511
   KEGG R04230; MetaNetX MNXR103120